One subsystem of LC (Chrats-Melkonian/mi_cheese), a genome-scale metabolic model of an organism or community that the file does not name: 11 reactions and 9 genes.
The model file names no subsystems; reactions are grouped by the subsystem or pathway that their identifiers have in BiGG, VMH, KEGG or MetaCyc, so a group may be only a fragment of its pathway.

1. Tetrahydrodipicolinate acetyltransferase, EC 2.3.1.-, 2.3.1.89
   Acetyl-CoA + H2O + 2,3,4,5-Tetrahydrodipicolinate → CoA + N Acetyl L 2 amino 6 oxopimelate  (cytosol)
   Genes: CHCC5614_ID_10_70

2. Acetyl L L diaminopimelate aminotransferase
   L-Glutamate + N Acetyl L 2 amino 6 oxopimelate → 2-Oxoglutarate + N6 Acetyl LL 2 6 diaminopimelate  (cytosol)
   Genes: CHCC5614_ID_34_21

3. N6 acetyl LL 2 6 diaminoheptanedioate amidohydrolase
   H2O + N6 Acetyl LL 2 6 diaminopimelate ⇌ LL-2,6-Diaminoheptanedioate + Acetate  (cytosol)
   Genes: CHCC5614_ID_10_69

4. Ornithine transacetylase, EC 2.3.1.35
   N2-Acetyl-L-ornithine + L-Glutamate ⇌ N-Acetyl-L-glutamate + L Ornithine  (cytosol)
   Genes: CHCC5614_ID_27_45

5. Phosphoribosyl AMP cyclohydrolase, EC 3.5.4.19
   H+ + H2O + 1-(5-Phosphoribosyl)-AMP → 1-(5-Phosphoribosyl)-5-[(5-phosphoribosylamino)methylideneamino]imidazole-4-carboxamide  (cytosol)
   Genes: CHCC5614_ID_51_29

6. O succinylhomoserine lyase  methanethiol, EC 4.2.99.9
   O-Succinyl-L-homoserine + Methanethiol → H+ + L-Methionine + Succinate  (cytosol)
   Genes: CHCC5614_ID_29_5

7. L methionine R oxide  H2O2
   Hydrogen peroxide + L-Methionine → H2O + L methionine R oxide  (cytosol)
   Genes: CHCC5614_ID_8_84

8. L methionine R oxide reductase  trdrd
   Reduced thioredoxin + L methionine R oxide → H2O + L-Methionine + Oxidized thioredoxin  (cytosol)
   Genes: CHCC5614_ID_8_84

9. L methionine S oxide reductase  H2O2
   Hydrogen peroxide + L-Methionine → H2O + L Methionine S oxide  (cytosol)
   Genes: CHCC5614_ID_26_115

10. L methionine S oxide reductase  trdrd, EC 1.8.4.13, 1.8.4.14
   Reduced thioredoxin + L Methionine S oxide → H2O + L-Methionine + Oxidized thioredoxin  (cytosol)
   Genes: CHCC5614_ID_26_115

11. Tryptophanase  L cysteine, EC 4.4.1.1, 4.4.1.28, 4.4.1.8
   L-Cysteine + H2O → H+ + Hydrogen sulfide + Ammonium + Pyruvate  (cytosol)
   Genes: CHCC5614_ID_27_62

Subsystem: Amino acids and related molecules